One subsystem of MGYG000308428.gff (ParkinsonLab/ChickenGIT_modeling), a genome-scale metabolic model of an organism or community that the file does not name: 3 reactions and 2 genes.

- L-Glutamine + D-fructose-6-phosphate <-> L-Glutamate + D-Glucosamine phosphate in the cytosol. L-glutamine:D-fructose-6-phosphate isomerase (deaminating) (EC 2.6.1.16, 5.3.1.19), encoded by MGYG000308428_21_31717_33525.
- L-Glutamine + 6-O-phosphonato-beta-D-fructofuranose <-> L-Glutamate + D-Glucosamine phosphate in the cytosol. L-glutamine:D-fructose-6-phosphate isomerase (deaminating) (EC 2.6.1.16, 5.3.1.19), encoded by MGYG000308428_21_31717_33525.
- D-Glucosamine1-phosphate <-> D-Glucosamine phosphate in the cytosol. D-Glucosamine 1-phosphate 1,6-phosphomutase (EC 5.4.2.10), encoded by MGYG000308428_65_6353_7711.

Subsystem: CMP-legionaminate biosynthesis I